A KEGG organism pathway
Organism: Puma concolor (puma) (Eukaryotes > Animals > Mammals > Carnivora) (part 8 of 14)
Genes are placed on KEGG's reference pathway by orthology. The organism may not use every step.

Further reactions:
beta-Alanine <=> beta-Alanyl-L-lysine. ATP + L-Lysine + beta-Alanine <=> ADP + Orthophosphate + beta-Alanyl-L-lysine (R00910, EC 6.3.2.11). Catalysed by carnosine synthase: CARNS1 (112851966).
beta-Alanine <=> Carnosine. ATP + L-Histidine + beta-Alanine <=> ADP + Orthophosphate + Carnosine (R01164, EC 6.3.2.11). Catalysed by carnosine synthase: CARNS1.
Carnosine <=> beta-Alanyl-N(pi)-methyl-L-histidine. S-Adenosyl-L-methionine + Carnosine <=> S-Adenosyl-L-homocysteine + beta-Alanyl-N(pi)-methyl-L-histidine (R02144, EC 2.1.1.22). Catalysed by carnosine N-methyltransferase: CARNMT1 (112868680).
beta-Alanine <=> Carnosine. Carnosine + H2O <=> beta-Alanine + L-Histidine (R01166, EC 3.4.13.18, 3.4.13.20). Catalysed by beta-Ala-His dipeptidase: CNDP1 (112868297); cytosolic nonspecific dipeptidase: CNDP2 (112868116).
beta-Alanine + N(pi)-Methyl-L-histidine <=> beta-Alanyl-N(pi)-methyl-L-histidine. ATP + N(pi)-Methyl-L-histidine + beta-Alanine <=> ADP + Orthophosphate + beta-Alanyl-N(pi)-methyl-L-histidine (R03286, EC 6.3.2.11). Catalysed by carnosine synthase: CARNS1.
beta-Alanine + N(pi)-Methyl-L-histidine <=> beta-Alanyl-N(pi)-methyl-L-histidine. beta-Alanyl-N(pi)-methyl-L-histidine + H2O <=> beta-Alanine + N(pi)-Methyl-L-histidine (R03288, EC 3.4.13.20). Catalysed by beta-Ala-His dipeptidase: CNDP1.
3-Oxopropanoate <=> beta-Alanine. beta-Alanine + 2-Oxoglutarate <=> 3-Oxopropanoate + L-Glutamate (R00908, EC 2.6.1.19). Catalysed by 4-aminobutyrate aminotransferase / (S)-3-amino-2-methylpropionate transaminase: ABAT.
Propanoyl-CoA <=> (S)-Methylmalonyl-CoA. (S)-Methylmalonyl-CoA <=> Propanoyl-CoA + CO2 (R00923, EC 4.1.1.-). Catalysed by ethylmalonyl-CoA/methylmalonyl-CoA decarboxylase: ECHDC1 (112862292).
Methylmalonate <=> (R)-Methylmalonyl-CoA. Methylmalonate + CoA + ATP <=> (R)-Methylmalonyl-CoA + AMP + Diphosphate (R03383, EC 6.2.1.-). Catalysed by malonyl-CoA/methylmalonyl-CoA synthetase: ACSF3 (112857522).
Propanoyl-CoA <=> 2-Methylacetoacetyl-CoA. Propanoyl-CoA + Acetyl-CoA <=> CoA + 2-Methylacetoacetyl-CoA (R00927, EC 2.3.1.16). Catalysed by acetyl-CoA acyltransferase 2: ACAA2; acetyl-CoA acyltransferase: HADHB; acetyl-CoA acyltransferase 1: ACAA1.
Propanoyl-CoA <=> Enzyme N6-(S-propyldihydrolipoyl)lysine. Propanoyl-CoA + Enzyme N6-(dihydrolipoyl)lysine <=> CoA + Enzyme N6-(S-propyldihydrolipoyl)lysine (R10998, EC 2.3.1.168). Catalysed by 2-oxoisovalerate dehydrogenase E2 component (dihydrolipoyl transacylase): DBT.
2,5-Dichloro-4-oxohex-2-enedioate <=> 2,5-Dichloro-carboxymethylenebut-2-en-4-olide. 2,5-Dichloro-carboxymethylenebut-2-en-4-olide + H2O <=> 2,5-Dichloro-4-oxohex-2-enedioate (R06835, EC 3.1.1.45). Catalysed by carboxymethylenebutenolidase: CMBL (112861426).
L-Glutamate <=> L-Glutamine. L-Glutamine + H2O <=> L-Glutamate + Ammonia (R00256, EC 3.5.1.2, 6.3.5.5). Catalysed by glutaminase: GLS2 (112863546), GLS (112866552); carbamoyl-phosphate synthase / aspartate carbamoyltransferase / dihydroorotase: CAD.
2-Oxoglutaramate <=> 2-Oxoglutarate. 2-Oxoglutaramate + H2O <=> 2-Oxoglutarate + Ammonia (R00269, EC 3.5.1.3). Catalysed by omega-amidase: NIT2 (112850181).
L-Glutamate <=> (S)-1-Pyrroline-5-carboxylate. (S)-1-Pyrroline-5-carboxylate + NAD+ + 2 H2O <=> L-Glutamate + NADH + H+ (R00707, EC 1.2.1.88). Catalysed by 1-pyrroline-5-carboxylate dehydrogenase: ALDH4A1.
2-Oxoglutarate <=> L-Glutamate. L-Glutamate + NAD+ + H2O <=> 2-Oxoglutarate + Ammonia + NADH + H+ (R00243, EC 1.4.1.3). Catalysed by glutamate dehydrogenase (NAD(P)+): GLUD1.
Glycine + 2-Oxoglutarate <=> Glyoxylate + L-Glutamate. Glycine + H2O + Oxygen <=> Glyoxylate + Ammonia + Hydrogen peroxide (R00366, EC 1.4.3.3). Catalysed by D-amino-acid oxidase: DAO (112870453).
Glyoxylate <=> (4R)-4-Hydroxy-2-oxoglutarate. (4R)-4-Hydroxy-2-oxoglutarate <=> Pyruvate + Glyoxylate (R00471, EC 4.1.3.16). Catalysed by 4-hydroxy-2-oxoglutarate aldolase: HOGA1 (112854322).
(4R)-4-Hydroxy-2-oxoglutarate <=> L-erythro-4-Hydroxyglutamate. L-erythro-4-Hydroxyglutamate + 2-Oxoglutarate <=> (4R)-4-Hydroxy-2-oxoglutarate + L-Glutamate (R05052, EC 2.6.1.1). Catalysed by aspartate aminotransferase, cytoplasmic: GOT1, GOT1L1; aspartate aminotransferase, mitochondrial: GOT2.
L-erythro-4-Hydroxyglutamate <=> L-1-Pyrroline-3-hydroxy-5-carboxylate. L-1-Pyrroline-3-hydroxy-5-carboxylate + NAD+ + 2 H2O <=> L-erythro-4-Hydroxyglutamate + NADH + H+ (R04444, EC 1.2.1.88). Catalysed by 1-pyrroline-5-carboxylate dehydrogenase: ALDH4A1.
L-erythro-4-Hydroxyglutamate <=> L-1-Pyrroline-3-hydroxy-5-carboxylate. L-1-Pyrroline-3-hydroxy-5-carboxylate + NADP+ + 2 H2O <=> L-erythro-4-Hydroxyglutamate + NADPH + H+ (R04445, EC 1.2.1.88). Catalysed by 1-pyrroline-5-carboxylate dehydrogenase: ALDH4A1.
L-erythro-4-Hydroxyglutamate <=> L-4-Hydroxyglutamate semialdehyde. L-erythro-4-Hydroxyglutamate + NADH + H+ <=> L-4-Hydroxyglutamate semialdehyde + NAD+ + H2O (R05051, EC 1.2.1.88). Catalysed by 1-pyrroline-5-carboxylate dehydrogenase: ALDH4A1.
L-Serine + Glyoxylate <=> Glycine + Hydroxypyruvate. L-Serine + Pyruvate <=> Hydroxypyruvate + L-Alanine (R00585, EC 2.6.1.51). Catalysed by alanine-glyoxylate transaminase / serine-glyoxylate transaminase / serine-pyruvate transaminase: AGXT.
Pyridoxine <=> Pyridoxine phosphate. ATP + Pyridoxine <=> ADP + Pyridoxine phosphate (R01909, EC 2.7.1.35). Catalysed by pyridoxine kinase: PDXK (112849440).
Pyridoxine <=> Pyridoxine phosphate. Pyridoxine + Orthophosphate <=> Pyridoxine phosphate + H2O (R01911, EC 3.1.3.74). Catalysed by pyridoxal phosphate phosphatase PHOSPHO2: PHOSPHO2 (112871801).
Hydroxypyruvate <=> 2-Hydroxy-3-oxopropanoate (R01394, EC 5.3.1.22). Catalysed by hydroxypyruvate isomerase: HYI (112871845).
Glycine <=> L-2-Amino-3-oxobutanoic acid. Acetyl-CoA + Glycine <=> CoA + L-2-Amino-3-oxobutanoic acid (R00371, EC 2.3.1.29). Catalysed by glycine C-acetyltransferase: GCAT (112863365).
Glycine <=> L-Threonine. L-Threonine <=> Glycine + Acetaldehyde (R00751, EC 4.1.2.48). Catalysed by threonine aldolase: 112864536.
L-Threonine <=> L-2-Amino-3-oxobutanoic acid. L-Threonine + NAD+ <=> L-2-Amino-3-oxobutanoic acid + NADH + H+ (R01465, EC 1.1.1.103). Catalysed by threonine 3-dehydrogenase: 112858162.
L-Aspartate <=> N-Acetyl-L-aspartate. N-Acetyl-L-aspartate + H2O <=> Acetate + L-Aspartate (R00488, EC 3.5.1.15). Catalysed by aspartoacylase: ASPA (112854102).
D-Aspartate <=> Oxaloacetate. D-Aspartate + H2O + Oxygen <=> Oxaloacetate + Ammonia + Hydrogen peroxide (R00359, EC 1.4.3.1). Catalysed by D-aspartate oxidase: DDO (112862506).
Acetate <=> Acetyl-CoA. Acetyl-CoA + H2O <=> CoA + Acetate (R00227, EC 3.1.2.1). Catalysed by acetyl-CoA hydrolase: ACOT12 (112861363).
Acetate <=> Acetyl adenylate. ATP + Acetate <=> Diphosphate + Acetyl adenylate (R00316, EC 6.2.1.1). Catalysed by acetyl-CoA synthetase: ACSS1, ACSS2.
Acetyl adenylate <=> Acetyl-CoA. Acetyl adenylate + CoA <=> AMP + Acetyl-CoA (R00236, EC 6.2.1.1). Catalysed by acetyl-CoA synthetase: ACSS1, ACSS2.
Acetaldehyde <=> Acetate. Acetaldehyde + NAD+ + H2O <=> Acetate + NADH + H+ (R00710, EC 1.2.1.3). Catalysed by aldehyde dehydrogenase (NAD+): ALDH16A1, ALDH3A2, ALDH2, ALDH1B1; aldehyde dehydrogenase family 9 member A1: ALDH9A1; aldehyde dehydrogenase family 7 member A1: ALDH7A1.
Acetaldehyde <=> Acetate. Acetaldehyde + NADP+ + H2O <=> Acetate + NADPH + H+ (R00711, EC 1.2.1.5). Catalysed by aldehyde dehydrogenase (NAD(P)+): ALDH3B1, ALDH3A1.
Pyruvate <=> (R)-Lactate. (R)-Lactate + 2 Ferricytochrome c <=> Pyruvate + 2 Ferrocytochrome c + 2 H+ (R00197, EC 1.1.2.4). Catalysed by D-lactate dehydrogenase (cytochrome): LDHD (112857233).
Acetyl phosphate <=> Acetate. Acetyl phosphate + H2O <=> Acetate + Orthophosphate (R00317, EC 3.6.1.7). Catalysed by acylphosphatase: ACYP1 (112855947), ACYP2 (112868922).
Pyruvate <=> Acetyl-CoA. Pyruvate + CoA + NAD+ <=> Acetyl-CoA + CO2 + NADH + H+ (R00209, EC 1.2.1.104). Catalysed by pyruvate dehydrogenase E1 component subunit alpha: PDHA2 (112858492), PDHA1 (112871680); pyruvate dehydrogenase E1 component subunit beta: PDHB (112852567); dihydrolipoyl dehydrogenase: DLD; pyruvate dehydrogenase E2 component (dihydrolipoyllysine-residue acetyltransferase): DLAT (112865533).
Pyruvate <=> (S)-Lactate. (S)-Lactate + NAD+ <=> Pyruvate + NADH + H+ (R00703, EC 1.1.1.27). Catalysed by L-lactate dehydrogenase: 112860194, 112860447, LDHAL6B (112861983), 112865086, 112865275, LDHB (112867342), 112867969, 112868781.
Pyruvate <=> L-Cysteine. L-Cysteine + H2O <=> Hydrogen sulfide + Pyruvate + Ammonia (R00782, EC 4.4.1.1, 4.4.1.13). Catalysed by kynurenine---oxoglutarate transaminase / cysteine-S-conjugate beta-lyase / glutamine---phenylpyruvate transaminase: KYAT1, KYAT3; cystathionine gamma-lyase: CTH.
L-Cystine <=> Thiocysteine. L-Cystine + H2O <=> Pyruvate + Ammonia + Thiocysteine (R02408, EC 4.4.1.1, 4.4.1.13). Catalysed by kynurenine---oxoglutarate transaminase / cysteine-S-conjugate beta-lyase / glutamine---phenylpyruvate transaminase: KYAT1, KYAT3; cystathionine gamma-lyase: CTH.
L-Cysteate <=> 3-Sulfopyruvate. L-Cysteate + 2-Oxoglutarate <=> 3-Sulfopyruvate + L-Glutamate (R02433, EC 2.6.1.1). Catalysed by aspartate aminotransferase, cytoplasmic: GOT1, GOT1L1; aspartate aminotransferase, mitochondrial: GOT2.
Pyruvate <=> Mercaptopyruvate. Mercaptopyruvate + Thioredoxin <=> Hydrogen sulfide + Pyruvate + Thioredoxin disulfide (R03105, EC 2.8.1.2). Catalysed by thiosulfate/3-mercaptopyruvate sulfurtransferase: TST (112863351), MPST (112863461).
Mercaptopyruvate <=> L-Cysteine. L-Cysteine + 2-Oxoglutarate <=> Mercaptopyruvate + L-Glutamate (R00895, EC 2.6.1.3). Catalysed by cysteine transaminase: CISD1 (112854620).
3-Sulfinylpyruvate <=> 3-Sulfino-L-alanine. 3-Sulfino-L-alanine + 2-Oxoglutarate <=> 3-Sulfinylpyruvate + L-Glutamate (R02619, EC 2.6.1.1). Catalysed by aspartate aminotransferase, cytoplasmic: GOT1, GOT1L1; aspartate aminotransferase, mitochondrial: GOT2.
3-Sulfino-L-alanine <=> L-Cysteine. L-Cysteine + Oxygen <=> 3-Sulfino-L-alanine (R00893, EC 1.13.11.20). Catalysed by cysteine dioxygenase: CDO1 (112861210).
L-Cysteine + [Enzyme]-cysteine <=> [Enzyme]-S-sulfanylcysteine. [Enzyme]-cysteine + L-Cysteine <=> [Enzyme]-S-sulfanylcysteine + L-Alanine (R07460, EC 2.8.1.7). Catalysed by cysteine desulfurase: NFS1 (112868949).
3-Sulfino-L-alanine <=> Hypotaurine. 3-Sulfino-L-alanine <=> Hypotaurine + CO2 (R02466, EC 4.1.1.15, 4.1.1.29). Catalysed by glutamate decarboxylase: GAD1, GAD2; sulfinoalanine decarboxylase / aspartate 1-decarboxylase: GADL1, CSAD.
Taurine <=> L-Cysteate. L-Cysteate <=> Taurine + CO2 (R01682, EC 4.1.1.15, 4.1.1.29). Catalysed by glutamate decarboxylase: GAD1, GAD2; sulfinoalanine decarboxylase / aspartate 1-decarboxylase: GADL1, CSAD.
Hypotaurine <=> Taurine. Hypotaurine + NADPH + H+ + Oxygen <=> Taurine + NADP+ + H2O (R12959, EC 1.8.1.-). Catalysed by dimethylaniline monooxygenase (N-oxide forming) / hypotaurine monooxygenase: FMO1 (112863080), 112863091, FMO4 (112863098), 112863099, FMO2 (112863219), 112864772, FMO5 (112865137).
Mercaptopyruvate <=> L-Cysteine. L-Cysteine + 2-Oxoglutarate <=> Mercaptopyruvate + Glutamate (R00896, EC 2.6.1.1). Catalysed by aspartate aminotransferase, cytoplasmic: GOT1, GOT1L1; aspartate aminotransferase, mitochondrial: GOT2.
Phosphoenolpyruvate <=> Pyruvate. Nucleoside triphosphate + Pyruvate <=> NDP + Phosphoenolpyruvate (R02320, EC 2.7.1.40). Catalysed by pyruvate kinase: PKM; pyruvate kinase isozymes R/L: PKLR.
Oxaloacetate <=> L-Aspartate. L-Aspartate + H2O + Oxygen <=> Oxaloacetate + Ammonia + Hydrogen peroxide (R00357, EC 1.4.3.2). Catalysed by L-amino-acid oxidase: IL4I1, 112863418.
2-Oxoglutarate <=> Succinyl-CoA. 2-Oxoglutarate + CoA + NAD+ <=> Succinyl-CoA + CO2 + NADH + H+ (R08549, EC 1.2.1.105). Catalysed by 2-oxoglutarate dehydrogenase E1 component: OGDHL, OGDH; dihydrolipoyl dehydrogenase: DLD; 2-oxoglutarate dehydrogenase E2 component (dihydrolipoamide succinyltransferase): DLST.
D-Glutamate <=> D-Glutamine. D-Glutamine + H2O <=> D-Glutamate + Ammonia (R01579, EC 3.5.1.2). Catalysed by glutaminase: GLS2, GLS.
D-Glutamate <=> 5-Oxo-D-proline. D-Glutamate <=> 5-Oxo-D-proline + H2O (R01583, EC 4.2.1.48). Catalysed by D-glutamate cyclase: DGLUCY (112855858).
trans,trans-Farnesyl diphosphate <=> Squalene. 2 trans,trans-Farnesyl diphosphate + NADPH + H+ <=> Squalene + 2 Diphosphate + NADP+ (R06223, EC 2.5.1.21). Catalysed by farnesyl-diphosphate farnesyltransferase: FDFT1.
Lanosterol <=> 4,4-Dimethyl-5alpha-cholesta-8,14,24-trien-3beta-ol. Lanosterol + 6 Reduced ferredoxin + 6 H+ + 3 Oxygen <=> 4,4-Dimethyl-5alpha-cholesta-8,14,24-trien-3beta-ol + Formate + 6 Oxidized ferredoxin + 4 H2O (R12323, EC 1.14.15.36). Catalysed by sterol 14alpha-demethylase: CYP51A1.
Zymosterol <=> 5alpha-Cholesta-7,24-dien-3beta-ol (R04804, EC 5.3.3.5). Catalysed by cholestenol Delta-isomerase: EBP.
Desmosterol <=> Cholesterol. Cholesterol + NADP+ <=> Desmosterol + H+ + NADPH (R01457, EC 1.3.1.72). Catalysed by Delta24-sterol reductase: DHCR24.
7-Dehydrodesmosterol <=> 7-Dehydrocholesterol. 7-Dehydrodesmosterol + NADPH + H+ <=> 7-Dehydrocholesterol + NADP+ (R07507, EC 1.3.1.72). Catalysed by Delta24-sterol reductase: DHCR24.
Lathosterol <=> 5alpha-Cholesta-7,24-dien-3beta-ol. Lathosterol + NADP+ <=> 5alpha-Cholesta-7,24-dien-3beta-ol + NADPH + H+ (R05703, EC 1.3.1.72). Catalysed by Delta24-sterol reductase: DHCR24.
2-Methylpropanoyl-CoA <=> 2-Methylprop-2-enoyl-CoA. 2-Methylpropanoyl-CoA + Acceptor <=> 2-Methylprop-2-enoyl-CoA + Reduced acceptor (R02661, EC 1.3.8.1, 1.3.8.5, 1.3.8.7, 1.3.99.-). Catalysed by butyryl-CoA dehydrogenase: ACADS; acyl-CoA dehydrogenase: ACADM; short-chain 2-methylacyl-CoA dehydrogenase: ACADSB; isobutyryl-CoA dehydrogenase: ACAD8 (112865407).
2-Methylprop-2-enoyl-CoA <=> (S)-3-Hydroxyisobutyryl-CoA. 2-Methylprop-2-enoyl-CoA + H2O <=> (S)-3-Hydroxyisobutyryl-CoA (R04224, EC 4.2.1.17). Catalysed by enoyl-CoA hydratase: ECHS1; enoyl-CoA hydratase / 3-hydroxyacyl-CoA dehydrogenase / 3,2-trans-enoyl-CoA isomerase: EHHADH; enoyl-CoA hydratase / long-chain 3-hydroxyacyl-CoA dehydrogenase: HADHA.
(S)-3-Hydroxyisobutyryl-CoA <=> (S)-3-Hydroxyisobutyrate. (S)-3-Hydroxyisobutyryl-CoA + H2O <=> CoA + (S)-3-Hydroxyisobutyrate (R05064, EC 3.1.2.4). Catalysed by 3-hydroxyisobutyryl-CoA hydrolase: HIBCH.
(S)-3-Hydroxyisobutyrate <=> (S)-Methylmalonate semialdehyde. (S)-3-Hydroxyisobutyrate + NAD+ <=> (S)-Methylmalonate semialdehyde + NADH + H+ (R05066, EC 1.1.1.31). Catalysed by 3-hydroxyisobutyrate dehydrogenase: HIBADH (112866364).
(S)-Methylmalonate semialdehyde <=> Propanoyl-CoA. (S)-Methylmalonate semialdehyde + CoA + NAD+ <=> Propanoyl-CoA + CO2 + NADH + H+ (R00935, EC 1.2.1.27). Catalysed by malonate-semialdehyde dehydrogenase (acetylating) / methylmalonate-semialdehyde dehydrogenase: ALDH6A1.
(S)-Methylmalonate semialdehyde <=> Methylmalonate. (S)-Methylmalonate semialdehyde + NAD+ + H2O <=> Methylmalonate + NADH + H+ (R03869, EC 1.2.1.3). Catalysed by aldehyde dehydrogenase (NAD+): ALDH16A1, ALDH3A2, ALDH2, ALDH1B1; aldehyde dehydrogenase family 9 member A1: ALDH9A1; aldehyde dehydrogenase family 7 member A1: ALDH7A1.
(S)-Methylmalonate semialdehyde <=> Methylmalonate. Methylmalonate + Hydrogen peroxide <=> (S)-Methylmalonate semialdehyde + Oxygen + H2O (R03871, EC 1.2.3.1). Catalysed by aldehyde oxidase: AOX1.
(S)-Methylmalonate semialdehyde <=> L-3-Aminoisobutanoate. L-3-Aminoisobutanoate + 2-Oxoglutarate <=> (S)-Methylmalonate semialdehyde + L-Glutamate (R04188, EC 2.6.1.22). Catalysed by 4-aminobutyrate aminotransferase / (S)-3-amino-2-methylpropionate transaminase: ABAT.
2-Methylpropanoyl-CoA <=> [Dihydrolipoyllysine-residue (2-methylpropanoyl)transferase] S-(2-methylpropanoyl)dihydrolipoyllysine. 2-Methylpropanoyl-CoA + Enzyme N6-(dihydrolipoyl)lysine <=> CoA + [Dihydrolipoyllysine-residue (2-methylpropanoyl)transferase] S-(2-methylpropanoyl)dihydrolipoyllysine (R02662, EC 2.3.1.168). Catalysed by 2-oxoisovalerate dehydrogenase E2 component (dihydrolipoyl transacylase): DBT.
(9Z,12Z,15Z)-Octadecatrienoic acid <=> Phosphatidylcholine. Phosphatidylcholine + H2O <=> 1-Acyl-sn-glycero-3-phosphocholine + (9Z,12Z,15Z)-Octadecatrienoic acid (R07859, EC 3.1.1.4). Catalysed by secretory phospholipase A2: PLA2G2D (112848647), PLA2G2E (112848836), 112853142, PLA2G12B (112854789), PLA2G12A (112858243), PLA2G2F (112862089), PLA2G2C (112862097), PLA2G3 (112870336), PLA2G1B (112870359), PLA2G5 (112871306); phospholipase B1, membrane-associated: PLB1 (112864112); cytosolic phospholipase A2: PLA2G4B (112855015), PLA2G4F (112855609), PLA2G4D (112856065), PLA2G4E (112856246), PLA2G4A (112857937); calcium-independent phospholipase A2: PLA2G6 (112863372); HRAS-like suppressor 3: 112851896.
Phosphatidylcholine <=> Phosphatidate. Phosphatidylcholine + H2O <=> Phosphatidate + Choline (R01310, EC 3.1.4.4). Catalysed by phospholipase D1/2: PLD1 (112850438); phospholipase D3/4: PLD3 (112851071).
Phosphatidylcholine <=> Phosphatidylserine. Phosphatidylcholine + L-Serine <=> Phosphatidylserine + Choline (R07377). Catalysed by phosphatidylserine synthase 1: PTDSS1 (112859304).
(9Z,12Z,15Z)-Octadecatrienoic acid <=> Phosphatidylcholine. Phosphatidylcholine + H2O <=> 2-Acyl-sn-glycero-3-phosphocholine + (9Z,12Z,15Z)-Octadecatrienoic acid (R07860, EC 3.1.1.32). Catalysed by HRAS-like suppressor 3: 112851896.
Phenylpyruvate <=> 2-Hydroxyphenylacetate. Phenylpyruvate + Oxygen <=> 2-Hydroxyphenylacetate + CO2 (R01372, EC 1.13.11.27). Catalysed by 4-hydroxyphenylpyruvate dioxygenase: HPD.
Phenylpyruvate <=> 2-Hydroxy-3-phenylpropenoate (R01378, EC 5.3.2.1). Catalysed by phenylpyruvate tautomerase: MIF (112870200).
L-Phenylalanine <=> Phenylpyruvate. L-Phenylalanine + H2O + Oxygen <=> Phenylpyruvate + Ammonia + Hydrogen peroxide (R00689, EC 1.4.3.2). Catalysed by L-amino-acid oxidase: IL4I1, 112863418.
Phenylacetic acid <=> Phenylacetaldehyde. Phenylacetaldehyde + NAD+ + H2O <=> Phenylacetic acid + NADH + H+ (R02536, EC 1.2.1.5). Catalysed by aldehyde dehydrogenase (NAD(P)+): ALDH3B1, ALDH3A1.
Phenylacetic acid <=> Phenylacetaldehyde. Phenylacetaldehyde + NADP+ + H2O <=> Phenylacetic acid + NADPH + H+ (R02537, EC 1.2.1.5). Catalysed by aldehyde dehydrogenase (NAD(P)+): ALDH3B1, ALDH3A1.
3-Fumarylpyruvate <=> Fumarate + Pyruvate. 3-Fumarylpyruvate + H2O <=> Fumarate + Pyruvate (R01085, EC 3.7.1.5). Catalysed by acylpyruvate hydrolase: FAHD1 (112853350).
Gentisate aldehyde <=> 2,5-Dihydroxybenzoate. 2,5-Dihydroxybenzoate + Hydrogen peroxide <=> Gentisate aldehyde + Oxygen + H2O (R02657, EC 1.2.3.1). Catalysed by aldehyde oxidase: AOX1.
L-Phenylalanine <=> Phenethylamine. L-Phenylalanine <=> Phenethylamine + CO2 (R00699, EC 4.1.1.28). Catalysed by aromatic-L-amino-acid/L-tryptophan decarboxylase: DDC.
L-Phenylalanine <=> L-Tyrosine. Tetrahydrobiopterin + L-Phenylalanine + Oxygen <=> Dihydrobiopterin + L-Tyrosine + H2O (R01795, EC 1.14.16.1). Catalysed by phenylalanine-4-hydroxylase: PAH (112863474).
L-Tyrosine + 3,4-Dihydroxy-L-phenylalanine <=> Dopaquinone. 3,4-Dihydroxy-L-phenylalanine + L-Tyrosine + Oxygen <=> Dopaquinone + 3,4-Dihydroxy-L-phenylalanine + H2O (R02078, EC 1.14.18.1). Catalysed by tyrosinase: TYR.
3-(4-Hydroxyphenyl)pyruvate <=> 2-Hydroxy-3-(4-hydroxyphenyl)propenoate (R03342, EC 5.3.2.1). Catalysed by phenylpyruvate tautomerase: MIF.
4-Hydroxyphenylacetaldehyde <=> 4-Hydroxyphenylacetate. 4-Hydroxyphenylacetaldehyde + NAD+ + H2O <=> 4-Hydroxyphenylacetate + NADH + H+ (R02695, EC 1.2.1.5). Catalysed by aldehyde dehydrogenase (NAD(P)+): ALDH3B1, ALDH3A1.
4-Hydroxyphenylacetaldehyde <=> 4-Hydroxyphenylacetate. 4-Hydroxyphenylacetaldehyde + NADP+ + H2O <=> 4-Hydroxyphenylacetate + NADPH + H+ (R02697, EC 1.2.1.5). Catalysed by aldehyde dehydrogenase (NAD(P)+): ALDH3B1, ALDH3A1.
Mandelonitrile <=> Prunasin. Prunasin + H2O <=> Mandelonitrile + D-Glucose (R02558, EC 3.2.1.21). Catalysed by beta-glucosidase: 112858541.
Prunasin <=> Amygdalin. Prunasin + D-Glucose <=> Amygdalin + H2O (R02985, EC 3.2.1.21). Catalysed by beta-glucosidase: 112858541.
Quercetin <=> Isoquercitrin. Isoquercitrin + H2O <=> Quercetin + beta-D-Glucose (R13065, EC 3.2.1.21). Catalysed by beta-glucosidase: 112858541.
4-Coumaryl alcohol <=> p-Hydroxyphenyl lignin (R04007, EC 1.11.1.7). Catalysed by peroxiredoxin 6: PRDX6 (112863165).
Coniferyl alcohol <=> Guaiacyl lignin (R02596, EC 1.11.1.7). Catalysed by peroxiredoxin 6: PRDX6.
Sinapyl alcohol <=> Syringyl lignin (R03919, EC 1.11.1.7). Catalysed by peroxiredoxin 6: PRDX6.
cis-Aconitate <=> Itaconate. cis-Aconitate <=> Itaconate + CO2 (R02243, EC 4.1.1.6). Catalysed by aconitate decarboxylase: ACOD1 (112860779).
Citrate <=> beta-Citryl-L-glutamate. ATP + Citrate + L-Glutamate <=> ADP + Orthophosphate + beta-Citryl-L-glutamate (R10677, EC 6.3.1.17). Catalysed by beta-citrylglutamate/N-acetylaspartylglutamate synthase: RIMKLB (112867654).
3-Phospho-D-glyceroyl phosphate <=> 2,3-Bisphospho-D-glycerate (R01662, EC 5.4.2.4). Catalysed by bisphosphoglycerate/phosphoglycerate mutase: BPGM.
2,3-Bisphospho-D-glycerate <=> 3-Phospho-D-glycerate. 2,3-Bisphospho-D-glycerate + Protein histidine <=> 3-Phospho-D-glycerate + Protein N(tau)-phospho-L-histidine (R01516, EC 5.4.2.11). Catalysed by bisphosphoglycerate/phosphoglycerate mutase: BPGM.
2,3-Bisphospho-D-glycerate <=> 2-Phospho-D-glycerate. 2,3-Bisphospho-D-glycerate + H2O <=> 2-Phospho-D-glycerate + Orthophosphate (R09532, EC 3.1.3.80). Catalysed by multiple inositol-polyphosphate phosphatase / 2,3-bisphosphoglycerate 3-phosphatase: MINPP1 (112851565).
D-Ribulose 5-phosphate <=> D-Ribulose. ATP + D-Ribulose <=> ADP + D-Ribulose 5-phosphate (R01526, EC 2.7.1.47). Catalysed by D-ribulokinase: FGGY (112848943).
GTP <=> GMP. GTP + H2O <=> GMP + Diphosphate (R00426, EC 3.6.1.9). Catalysed by ectonucleotide pyrophosphatase/phosphodiesterase family member 1/3: ENPP3, ENPP1.
GMP <=> GDP. GDP + H2O <=> GMP + Orthophosphate (R00328, EC 3.6.1.5, 3.6.1.6). Catalysed by apyrase: ENTPD3, ENTPD1, ENTPD8; ectonucleoside triphosphate diphosphohydrolase 5/6: ENTPD5 (112856017), ENTPD6 (112868782); ectonucleoside triphosphate diphosphohydrolase 4: ENTPD4 (112869965).
GDP <=> GTP. GTP + H2O <=> GDP + Orthophosphate (R00335, EC 3.6.1.5). Catalysed by apyrase: ENTPD3, ENTPD1, ENTPD8.
Guanosine 3'-diphosphate 5'-triphosphate <=> Guanosine 3',5'-bis(diphosphate). Guanosine 3'-diphosphate 5'-triphosphate + H2O <=> Guanosine 3',5'-bis(diphosphate) + Orthophosphate (R03409, EC 3.6.1.11). Catalysed by exopolyphosphatase: PRUNE1 (112848500).
Guanosine 3',5'-bis(diphosphate) <=> GDP. Guanosine 3',5'-bis(diphosphate) + H2O <=> GDP + Diphosphate (R00336, EC 3.1.7.2). Catalysed by guanosine-3',5'-bis(diphosphate) 3'-pyrophosphohydrolase: HDDC3 (112855355).
GDP <=> GTP. GTP + Pyruvate <=> GDP + Phosphoenolpyruvate (R00430, EC 2.7.1.40). Catalysed by pyruvate kinase: PKM; pyruvate kinase isozymes R/L: PKLR.
GTP <=> 3',5'-Cyclic GMP. GTP <=> 3',5'-Cyclic GMP + Diphosphate (R00434, EC 4.6.1.1, 4.6.1.2). Catalysed by adenylate cyclase 1: ADCY1 (112859788); adenylate cyclase 2: ADCY2 (112860207); adenylate cyclase 3: ADCY3 (112864041); adenylate cyclase 4: ADCY4 (112855238); adenylate cyclase 5: ADCY5 (112849881); adenylate cyclase 6: ADCY6 (112867731); adenylate cyclase 7: ADCY7 (112857348); adenylate cyclase 8: ADCY8 (112859389); adenylate cyclase 9: ADCY9 (112853291); adenylate cyclase 10: 112862880, ADCY10 (112863114); guanylate cyclase soluble subunit alpha: GUCY1A1 (112858479); guanylate cyclase soluble subunit beta: GUCY1B1 (112859001), 112860827; heat-stable enterotoxin receptor: GUCY2C (112867364); guanylate cyclase 2D/E: 112865759; guanylate cyclase 2F: GUCY2F (112870944); atrial natriuretic peptide receptor 1: NPR1 (112851728); atrial natriuretic peptide receptor 2: NPR2 (112859633); guanylate cyclase 2G: 112854286.
3',5'-Cyclic GMP <=> GMP. 3',5'-Cyclic GMP + H2O <=> GMP (R01234, EC 3.1.4.17, 3.1.4.35). Catalysed by rod cGMP-specific 3',5'-cyclic phosphodiesterase subunit alpha: PDE6A (112861484); cGMP-inhibited 3',5'-cyclic phosphodiesterase B: PDE3B (112865644); dual 3',5'-cyclic-AMP and -GMP phosphodiesterase 11: PDE11A (112870381); calcium/calmodulin-dependent 3',5'-cyclic nucleotide phosphodiesterase: PDE1A (112848945), PDE1C (112866565), PDE1B (112867441); rod cGMP-specific 3',5'-cyclic phosphodiesterase subunit beta: PDE6B (112858594); cone cGMP-specific 3',5'-cyclic phosphodiesterase subunit alpha': PDE6C (112854886); retinal rod rhodopsin-sensitive cGMP 3',5'-cyclic phosphodiesterase subunit delta: PDE6D (112872099); retinal rod rhodopsin-sensitive cGMP 3',5'-cyclic phosphodiesterase subunit gamma: PDE6G (112864595); retinal cone rhodopsin-sensitive cGMP 3',5'-cyclic phosphodiesterase subunit gamma: PDE6H (112867331); high affinity cGMP-specific 3',5'-cyclic phosphodiesterase 9: PDE9A (112849448); cGMP-specific 3',5'-cyclic phosphodiesterase: PDE5A (112858578); cGMP-dependent 3',5'-cyclic phosphodiesterase: PDE2A (112865740); cAMP and cAMP-inhibited cGMP 3',5'-cyclic phosphodiesterase 10: PDE10A (112862202); cGMP-inhibited 3',5'-cyclic phosphodiesterase A: PDE3A (112867325).
Guanine <=> GMP. GMP + Diphosphate <=> Guanine + 5-Phospho-alpha-D-ribose 1-diphosphate (R01229, EC 2.4.2.8). Catalysed by hypoxanthine phosphoribosyltransferase: HPRT1 (112863003), HPRT1 (112870640).
Xanthine <=> Xanthosine 5'-phosphate. Xanthosine 5'-phosphate + Diphosphate <=> Xanthine + 5-Phospho-alpha-D-ribose 1-diphosphate (R02142, EC 2.4.2.8). Catalysed by hypoxanthine phosphoribosyltransferase: HPRT1.
Xanthosine 5'-phosphate <=> Xanthosine. Xanthosine 5'-phosphate + H2O <=> Xanthosine + Orthophosphate (R02719, EC 3.1.3.5). Catalysed by 5'-nucleotidase: NT5C1A, NT5C2, NT5M, NT5C1B, NT5DC4, NT5C; 5'-nucleotidase: NT5E.
Xanthosine <=> Xanthine. Xanthosine + Orthophosphate <=> Xanthine + alpha-D-Ribose 1-phosphate (R02297, EC 2.4.2.1). Catalysed by purine-nucleoside phosphorylase: PNP.
1-Methylxanthine <=> 1,7-Dimethylxanthine. 1,7-Dimethylxanthine <=> 1-Methylxanthine (R07943, EC 1.14.14.1). Catalysed by cytochrome P450 family 1 subfamily A2: CYP1A2.
1,7-Dimethylxanthine <=> 5-Acetylamino-6-formylamino-3-methyluracil (R07940, EC 2.3.1.5). Catalysed by arylamine N-acetyltransferase: 112858633.
1,7-Dimethylxanthine <=> 1,7-Dimethyluric acid (R07945, EC 1.14.14.1). Catalysed by cytochrome P450 family 1 subfamily A2: CYP1A2.
1,7-Dimethylxanthine <=> 1,7-Dimethyluric acid. 1,7-Dimethylxanthine + Oxygen + H2O <=> 1,7-Dimethyluric acid + Hydrogen peroxide (R07977, EC 1.17.3.2). Catalysed by xanthine dehydrogenase/oxidase: XDH.
dGTP <=> dGMP. dGTP + H2O <=> dGMP + Diphosphate (R01855, EC 3.6.1.-). Catalysed by XTP/dITP diphosphohydrolase: ITPA (112869427).
Deoxyguanosine <=> dGMP. ATP + Deoxyguanosine <=> ADP + dGMP (R01967, EC 2.7.1.113). Catalysed by deoxycitidine/deoxyadenosine/deoxyguanosine kinase: DCK (112858516); deoxyguanosine kinase: DGUOK (112868810).
Deoxyguanosine <=> dGMP. dGMP + H2O <=> Deoxyguanosine + Orthophosphate (R01968, EC 3.1.3.5, 3.1.3.89). Catalysed by 5'-nucleotidase: NT5C1A, NT5C2, NT5M, NT5C1B, NT5DC4, NT5C; 5'-deoxynucleotidase: HDDC2 (112862351); 5'-nucleotidase: NT5E.
Deoxyguanosine <=> Guanine. Deoxyguanosine + Orthophosphate <=> Guanine + 2-Deoxy-D-ribose 1-phosphate (R01969, EC 2.4.2.1). Catalysed by purine-nucleoside phosphorylase: PNP.
Dihydrofolate <=> Folate. Dihydrofolate + NAD+ <=> Folate + NADH + H+ (R02235, EC 1.5.1.3). Catalysed by dihydrofolate reductase: DHFR.
Folate <=> Tetrahydrofolate. Tetrahydrofolate + 2 NAD+ <=> Folate + 2 NADH + 2 H+ (R00937, EC 1.5.1.3). Catalysed by dihydrofolate reductase: DHFR.
Tetrahydrofolate <=> 10-Formyltetrahydrofolate. 10-Formyltetrahydrofolate + NADP+ + H2O <=> Tetrahydrofolate + CO2 + NADPH + H+ (R00941, EC 1.5.1.6). Catalysed by formyltetrahydrofolate dehydrogenase: ALDH1L1 (112858107), ALDH1L2 (112863325).

This pathway is Metabolic pathways - Puma concolor (puma).
KEGG pathway pcoo01100
